filtered-Reactions.tbl (DriesClose/Validation-PaRMMoSaHN): L-cysteine biosynthesis VII (from S-sulfo-L-cysteine)
Organism: an organism or community that the file does not name
4 reactions and 1 gene.

1. acetyl-CoA:L-serine O-acetyltransferase, EC 2.3.1.30
   Acetyl-CoA + L-Serine → CoA + O-Acetyl-L-serine  (cytosol)
   Genes: EABAIN_10380

2. Glutathione:protein-disulfide oxidoreductase, EC 1.8.4.2
   2 GSH + Insulin ⇌ Oxidized glutathione + Insulin dithiol  (cytosol)

3. Glutathione:protein-disulfide oxidoreductase, EC 1.8.4.2
   Oxidized glutathione + Protein dithiol ⇌ 2 GSH + Protein disulfide  (cytosol)

4. glutaredoxin reductase, EC 1.8.4.2
   2 GSH + glutaredoxin (oxidized) ⇌ Oxidized glutathione + glutaredoxin (reduced)  (cytosol)